4-hydroxyphenylpyruvate biosynthesis in an organism or community that the file does not name
Subsystem of GCA_000020225.1 (dienerlab/2026_strain_course), a genome-scale metabolic model of an organism or community that the file does not name. It holds 12 reactions and 3 genes.

1. methionine aminotransferase (rxn11208_c0), EC 2.6.1.1, 2.6.1.57, 2.6.1.5, 2.6.1.27
   L-Tyrosine + 4-methylthio 2-oxobutyrate <=> L-Methionine + p-hydroxyphenylpyruvate  (cytosol)
   Genes: CP001071_1_1592 or CP001071_1_1781 or CP001071_1_2148

2. 2-keto-4-methylthiobutyrate transamination (rxn05108_c0), EC 2.6.1.1, 2.6.1.57, 2.6.1.27
   L-Glutamate + 4-methylthio 2-oxobutyrate <=> L-Methionine + 2-Oxoglutarate  (cytosol)
   Genes: CP001071_1_1592 or CP001071_1_1781 or CP001071_1_2148

3. L-Aspartate:2-oxoglutarate aminotransferase (rxn00260_c0), EC 2.6.1.1, 2.6.1.57, 2.6.1.27
   2-Oxoglutarate + L-Aspartate <=> Oxaloacetate + L-Glutamate  (cytosol)
   Genes: CP001071_1_1592 or CP001071_1_1781 or CP001071_1_2148

4. L-Tryptophan:2-oxoglutarate aminotransferase (rxn00483_c0), EC 2.6.1.1, 2.6.1.57, 2.6.1.27
   2-Oxoglutarate + L-Tryptophan <=> L-Glutamate + Indolepyruvate  (cytosol)
   Genes: CP001071_1_1592 or CP001071_1_1781 or CP001071_1_2148

5. L-Phenylalanine:2-oxoglutarate aminotransferase (rxn00493_c0), EC 2.6.1.1, 2.6.1.57, 2.6.1.27
   2-Oxoglutarate + L-Phenylalanine <=> L-Glutamate + Phenylpyruvate  (cytosol)
   Genes: CP001071_1_1592 or CP001071_1_1781 or CP001071_1_2148

6. L-Tyrosine:2-oxoglutarate aminotransferase (rxn00527_c0), EC 2.6.1.1, 2.6.1.57, 2.6.1.27
   2-Oxoglutarate + L-Tyrosine <=> L-Glutamate + p-hydroxyphenylpyruvate  (cytosol)
   Genes: CP001071_1_1592 or CP001071_1_1781 or CP001071_1_2148

7. L-Cysteine:2-oxoglutarate aminotransferase (rxn00647_c0), EC 2.6.1.1, 2.6.1.57, 2.6.1.27
   2-Oxoglutarate + L-Cysteine <=> L-Glutamate + Mercaptopyruvate  (cytosol)
   Genes: CP001071_1_1592 or CP001071_1_1781 or CP001071_1_2148

8. L-Cysteate:2-oxoglutarate aminotransferase (rxn01757_c0), EC 2.6.1.1, 2.6.1.57, 2.6.1.27
   2-Oxoglutarate + L-Cysteate <=> L-Glutamate + 3-Sulfopyruvate  (cytosol)
   Genes: CP001071_1_1592 or CP001071_1_1781 or CP001071_1_2148

9. 3-Sulfino-L-alanine:2-oxoglutarate aminotransferase (rxn01906_c0), EC 2.6.1.1, 2.6.1.57, 2.6.1.27
   2-Oxoglutarate + 3-Sulfinoalanine <=> L-Glutamate + 3-Sulfinopyruvate  (cytosol)
   Genes: CP001071_1_1592 or CP001071_1_1781 or CP001071_1_2148

10. 5-Hydroxy-L-tryptophan:2-oxoglutarate aminotransferase (rxn01947_c0), EC 2.6.1.1, 2.6.1.57, 2.6.1.27
   2-Oxoglutarate + 5-Hydroxy-L-tryptophan <=> L-Glutamate + 5-Hydroxyindolepyruvate  (cytosol)
   Genes: CP001071_1_1592 or CP001071_1_1781 or CP001071_1_2148

11. L-erythro-4-Hydroxyglutamate:2-oxoglutarate aminotransferase (rxn15507_c0), EC 2.6.1.1, 2.6.1.57, 2.6.1.27
   2-Oxoglutarate + (2S,4R)-2-amino-4-hydroxypentanedioate <=> L-Glutamate + (2R)-2-hydroxy-4-oxopentanedioate  (cytosol)
   Genes: CP001071_1_1592 or CP001071_1_1781 or CP001071_1_2148

12. L-arogenate:2-oxoglutarate aminotransferase (rxn01270_c0), EC 2.6.1.1, 2.6.1.57, 2.6.1.27
   Oxaloacetate + Pretyrosine <=> L-Aspartate + Prephenate  (cytosol)
   Genes: CP001071_1_1592 or CP001071_1_1781 or CP001071_1_2148